Methane metabolism in Treponema pallidum subsp. pertenue (strain Gauthier)
Subsystem of Path2Models BMID000000140778, a genome-scale metabolic model of Treponema pallidum subsp. pertenue (strain Gauthier). It holds 12 reactions and 9 genes.
The model assigns no subsystems; reactions are grouped by the KEGG pathway of their KEGG reaction, so a group may be only a fragment of its pathway. Arrows are two-way because the pipeline did not curate directions.

reaction | equation | compartment | EC | gene rule | PMID
MNXR2184_i: D-fructose-1,6-bisphosphate D-glyceraldehyde-3-phosphate-lyase (glycerone-phosphate-forming) | D-fructofuranose 1,6-bisphosphate(4-) <-> D-glyceraldehyde 3-phosphate + glycerone phosphate | intracellular | 4.1.2.13 | TPEGAU_0662 | -
MNXR4195_i: 2-Phospho-D-glycerate 2,3-phosphomutase | 3-phospho-D-glycerate <-> 2-phospho-D-glycerate | intracellular | 5.4.2.1, 5.4.2.4 | TPEGAU_0168 | -
MNXR1898_i: 2-phospho-D-glycerate hydro-lyase (phosphoenolpyruvate-forming) | H2O + phosphoenolpyruvate <-> 2-phospho-D-glycerate | intracellular | 4.2.1.11 | TPEGAU_0817 | -
MNXR39694_i: ATP:D-fructose-6-phosphate 1-phosphotransferase | H(+) + D-fructofuranose 1,6-bisphosphate(4-) + ADP <-> ATP + beta-D-fructofuranose 6-phosphate(2-) | intracellular | 2.7.1.11 | TPEGAU_0108 | -
MNXR39683_i: D-Fructose-1,6-bisphosphate 1-phosphohydrolase | H2O + D-fructofuranose 1,6-bisphosphate(4-) <-> beta-D-fructofuranose 6-phosphate(2-) + phosphate | intracellular | 3.1.3.11 | TPEGAU_0108 | -
MNXR4502_i: acetyl-CoA:phosphate acetyltransferase | CoA + acetyl phosphate(2-) <-> acetyl-CoA(4-) + phosphate | intracellular | 2.3.1.8 | TPEGAU_0094 | -
MNXR56605_i: pyruvate:ferredoxin 2-oxidoreductase (CoA-acetylating) | H(+) + CO(2) + reduced ferredoxin + acetyl-CoA(4-) <-> CoA + oxidized ferredoxin + pyruvate | intracellular | 1.2.7.-, 1.2.7.1 | TPEGAU_0939 | -
MNXR390_i: ATP:acetate phosphotransferase | acetyl phosphate(2-) + ADP <-> acetate + ATP | intracellular | 2.7.2.1, 2.7.2.15 | TPEGAU_0476 | -
MNXR4381_i: phosphate:oxaloacetate carboxy-lyase (adding phosphate;phosphoenolpyruvate-forming) | H(+) + oxaloacetate + phosphate <-> CO(2) + H2O + phosphoenolpyruvate | intracellular | 4.1.1.31 | TPEGAU_0122 | -
MNXR2619_i: 5,10-Methylenetetrahydrofolate:glycine hydroxymethyltransferase | (6R)-5,10-methylenetetrahydrofolate + H2O + glycine <-> L-serine + (6S)-5,6,7,8-tetrahydrofolate | intracellular | 2.1.2.1 | TPEGAU_0329 | -
MNXR18595_i: 5,10-methylenetetrahydromethanopterin:glycine hydroxymethyltransferase | H2O + glycine + 5,10-methylenetetrahydromethanopterin(3-) <-> L-serine + 5,6,7,8-tetrahydromethanopterin(3-) | intracellular | 2.1.2.-, 2.1.2.1 | TPEGAU_0329 | -
MNXR5465_i: L-Serine:glyoxylate aminotransferase | L-serine + glyoxylate <-> glycine + 3-hydroxypyruvate | intracellular | 2.6.1.45 | TPEGAU_0329 | -

Genes: TPEGAU_0662, TPEGAU_0817, TPEGAU_0168, TPEGAU_0108, TPEGAU_0329, TPEGAU_0094, TPEGAU_0476, TPEGAU_0122, TPEGAU_0939